Selenocompound metabolism in Bacillus subtilis (strain BSn5)
Subsystem of Path2Models BMID000000140379, a genome-scale metabolic model of Bacillus subtilis (strain BSn5). It holds 11 reactions and 19 genes.
The model assigns no subsystems; reactions are grouped by the KEGG pathway of their KEGG reaction, so a group may be only a fragment of its pathway. Arrows are two-way because the pipeline did not curate directions.

1. Hydrogen selenide:NADP+ oxidoreductase (MNXR15372_i), EC 1.8.1.2, 1.8.1.9
   2 H(+) + 3 H2O + 3 NADP(+) + hydrogen selenide <=> 5 H(+) + selenous acid + 3 NADPH  (intracellular)
   Genes: BSn5_01965 or BSn5_06945 or BSn5_08330 or BSn5_13215

2. R09367 (MNXR61124_i)
   H(+) + selenous acid + 4 glutathione <=> glutathione disulfide(2-) + 3 H2O + selenodiglutathione(2-)  (intracellular)

3. L-selenocysteine selenide-lyase (L-alanine-forming) (MNXR57189_i), EC 4.4.1.16
   H(+) + L-alanine zwitterion + an oxidized electron acceptor + hydrogen selenide <=> AH2 + L-selenocysteine zwitterion  (intracellular)
   Genes: BSn5_07240

4. O-phosphorylhomoserine:selenocysteine Se-(3-amino-3-carboxypropyl)transferase (MNXR15849_i), EC 2.5.1.-, 2.5.1.48
   H(+) + O-phosphonato-L-homoserine(2-) + L-selenocysteine zwitterion <=> H(+) + L-selenocystathionine + phosphate  (intracellular)
   Genes: BSn5_17860

5. O4-succinyl-L-homoserine:L-selenocysteine Se-(3-amino-3-carboxypropyl)transferase (MNXR11613_i), EC 2.5.1.48
   H(+) + L-selenocystathionine + succinate(2-) <=> L-selenocysteine zwitterion + O-succinyl-L-homoserinate(1-)  (intracellular)
   Genes: BSn5_17860

6. Selenocystathionine L-homocysteine-lyase (deaminating) (MNXR15847_i), EC 4.4.1.8
   2 H(+) + NH4(+) + pyruvate + selenohomocysteine <=> 2 H(+) + L-selenocystathionine + H2O  (intracellular)
   Genes: BSn5_04410 or BSn5_06610 or BSn5_17865 or MetaCyc_GHCY_875_MONOMER or MetaCyc_GHCY_3656_MONOMER

7. ATP:selenate adenylyltransferase (MNXR55908_i), EC 2.7.7.4
   2 H(+) + selenic acid + ATP <=> 2 H(+) + diphosphate(3-) + adenosine 5'-phosphoselenate  (intracellular)
   Genes: BSn5_17355 or BSn5_19905 or MetaCyc_GHCY_3554_MONOMER or MetaCyc_GHCY_4061_MONOMER

8. Selenomethionine:tRNAMet ligase (AMP-forming) (MNXR59708_i), EC 6.1.1.10
   diphosphate(3-) + AMP + Sem-tRNA(Met) <=> L-selenomethionine + ATP + tRNA(Met)  (intracellular)
   Genes: BSn5_11760

9. 5-methyltetrahydropteroyltri-L-glutamate:L-selenohomocysteine Se-methyltransferase (MNXR61122_i), EC 2.1.1.13, 2.1.1.14
   5 H(+) + L-selenomethionine + tetrahydropteroyltri-L-glutamate(4-) <=> 5 H(+) + selenohomocysteine + 5-methyltetrahydropteroyltri-L-glutamate(4-)  (intracellular)
   Genes: BSn5_10495 or BSn5_18620 or MetaCyc_GHCY_3806_MONOMER

10. Se-methyl-L-selenocysteine methaneselenol-lyase (deaminating; pyruvate-forming) (MNXR61123_i), EC 4.4.1.16
   H2O + Se-methyl-L-selenocysteine zwitterion <=> NH4(+) + pyruvate + methylselenol  (intracellular)
   Genes: BSn5_07240

11. methaneselenol:NADP+ oxidoreductase (MNXR61128_i), EC 1.8.1.9
   2 H2O + 2 NADP(+) + methylselenol <=> 2 H(+) + Methylselenic acid + 2 NADPH  (intracellular)
   Genes: BSn5_01965 or BSn5_06945 or BSn5_08330 or BSn5_13215